A KEGG organism pathway
Organism: Rickettsia philipii (Prokaryotes > Bacteria > Alphaproteobacteria > Rickettsia) (part 3 of 3)
Projected from a reference pathway through KEGG orthologs, so not all of it need apply to this organism.

Further reactions:
* (3R)-3-Hydroxyoctadecanoyl-[acyl-carrier protein] <=> (2E)-Octadecenoyl-[acp]. (3R)-3-Hydroxyoctadecanoyl-[acyl-carrier protein] <=> (2E)-Octadecenoyl-[acp] + H2O (R07764, EC 2.3.1.-, 4.2.1.-). Catalysed by 3-hydroxyacyl-[acyl-carrier-protein] dehydratase: fabZ.
* (2E)-Octadecenoyl-[acp] <=> Octadecanoyl-[acyl-carrier protein]. (2E)-Octadecenoyl-[acp] + NADH + H+ <=> Octadecanoyl-[acyl-carrier protein] + NAD+ (R07765, EC 1.3.1.9). Catalysed by enoyl-[acyl-carrier protein] reductase I: RSA_02740.
* CoA <=> Acyl-carrier protein. CoA + Apo-[acyl-carrier protein] <=> Adenosine 3',5'-bisphosphate + Acyl-carrier protein (R01625, EC 2.7.8.7). Catalysed by holo-[acyl-carrier protein] synthase: acpS (RSA_04880).
* Acetoacetyl-CoA <=> Acetoacetate. Succinyl-CoA + Acetoacetate <=> Succinate + Acetoacetyl-CoA (R00410, EC 2.8.3.5). Catalysed by 3-oxoacid CoA-transferase subunit A: RSA_05010.
* (R)-3-Hydroxybutanoyl-CoA <=> Poly-beta-hydroxybutyrate. n (R)-3-Hydroxybutanoyl-CoA <=> Poly-beta-hydroxybutyrate + n CoA (R04254, EC 2.3.1.304). Catalysed by poly[(R)-3-hydroxyalkanoate] polymerase subunit PhaC: RSA_06295.
* 2-Oxoglutarate <=> L-Glutamate. L-Glutamate + NAD+ + H2O <=> 2-Oxoglutarate + Ammonia + NADH + H+ (R00243, EC 1.4.1.2). Catalysed by glutamate dehydrogenase: RSA_06490.
* (4R)-4-Hydroxy-2-oxoglutarate <=> L-erythro-4-Hydroxyglutamate. L-erythro-4-Hydroxyglutamate + 2-Oxoglutarate <=> (4R)-4-Hydroxy-2-oxoglutarate + L-Glutamate (R05052, EC 2.6.1.1). Catalysed by aspartate aminotransferase: RSA_00655.
* alpha-D-Ribose 1,2-cyclic phosphate 5-phosphate <=> D-Ribose 1,5-bisphosphate. alpha-D-Ribose 1,2-cyclic phosphate 5-phosphate + H2O <=> D-Ribose 1,5-bisphosphate (R10205, EC 3.1.4.55). Catalysed by phosphoribosyl 1,2-cyclic phosphate phosphodiesterase: RSA_07405.
* Pyruvate <=> Acetyl-CoA. Pyruvate + CoA + NAD+ <=> Acetyl-CoA + CO2 + NADH + H+ (R00209, EC 1.2.1.104). Catalysed by pyruvate dehydrogenase E1 component subunit alpha: RSA_01920; pyruvate dehydrogenase E1 component subunit beta: RSA_01925; dihydrolipoyl dehydrogenase: RSA_04265, RSA_06810; pyruvate dehydrogenase E2 component (dihydrolipoyllysine-residue acetyltransferase): RSA_03850.
* L-Cysteate <=> 3-Sulfopyruvate. L-Cysteate + 2-Oxoglutarate <=> 3-Sulfopyruvate + L-Glutamate (R02433, EC 2.6.1.1). Catalysed by aspartate aminotransferase: RSA_00655.
* D-Alanine <=> D-Alanyl-D-alanine. ATP + 2 D-Alanine <=> ADP + Orthophosphate + D-Alanyl-D-alanine (R01150, EC 6.3.2.4). Catalysed by D-alanine-D-alanine ligase: ddl (RSA_01850).
* 3-Sulfinylpyruvate <=> 3-Sulfino-L-alanine. 3-Sulfino-L-alanine + 2-Oxoglutarate <=> 3-Sulfinylpyruvate + L-Glutamate (R02619, EC 2.6.1.1). Catalysed by aspartate aminotransferase: RSA_00655.
* L-Cysteine + [Enzyme]-cysteine <=> [Enzyme]-S-sulfanylcysteine. [Enzyme]-cysteine + L-Cysteine <=> [Enzyme]-S-sulfanylcysteine + L-Alanine (R07460, EC 2.8.1.7). Catalysed by cysteine desulfurase: RSA_04060, RSA_04065.
* Mercaptopyruvate <=> L-Cysteine. L-Cysteine + 2-Oxoglutarate <=> Mercaptopyruvate + Glutamate (R00896, EC 2.6.1.1). Catalysed by aspartate aminotransferase: RSA_00655.
* 2-Oxoglutarate <=> Succinyl-CoA. 2-Oxoglutarate + CoA + NAD+ <=> Succinyl-CoA + CO2 + NADH + H+ (R08549, EC 1.2.1.105). Catalysed by 2-oxoglutarate dehydrogenase E1 component: sucA; dihydrolipoyl dehydrogenase: RSA_04265, RSA_06810; 2-oxoglutarate dehydrogenase E2 component (dihydrolipoamide succinyltransferase): RSA_01240.
* Phosphatidylcholine <=> Phosphatidate. Phosphatidylcholine + H2O <=> Phosphatidate + Choline (R01310, EC 3.1.4.4). Catalysed by phospholipase D: RSA_06995.
* Mandelonitrile <=> Prunasin. Prunasin + H2O <=> Mandelonitrile + D-Glucose (R02558, EC 3.2.1.21). Catalysed by beta-glucosidase: RSA_06065.
* Prunasin <=> Amygdalin. Prunasin + D-Glucose <=> Amygdalin + H2O (R02985, EC 3.2.1.21). Catalysed by beta-glucosidase: RSA_06065.
* Quercetin <=> Isoquercitrin. Isoquercitrin + H2O <=> Quercetin + beta-D-Glucose (R13065, EC 3.2.1.21). Catalysed by beta-glucosidase: RSA_06065.
* Itaconate <=> Itaconyl-CoA. ATP + Itaconate + CoA <=> ADP + Orthophosphate + Itaconyl-CoA (R02404, EC 6.2.1.5). Catalysed by succinyl-CoA synthetase alpha subunit: RSA_03310; succinyl-CoA synthetase beta subunit: sucC.
* Guanosine 3'-diphosphate 5'-triphosphate <=> Guanosine 3',5'-bis(diphosphate). Guanosine 3'-diphosphate 5'-triphosphate + H2O <=> Guanosine 3',5'-bis(diphosphate) + Orthophosphate (R03409, EC 3.6.1.11, 3.6.1.40). Catalysed by exopolyphosphatase / guanosine-5'-triphosphate,3'-diphosphate pyrophosphatase: RSA_02170.
* Guanosine 3',5'-bis(diphosphate) <=> GDP. Guanosine 3',5'-bis(diphosphate) + H2O <=> GDP + Diphosphate (R00336, EC 3.1.7.2). Catalysed by guanosine-3',5'-bis(diphosphate) 3'-pyrophosphohydrolase: RSA_02075, RSA_03955, RSA_04915.
* dGTP <=> Deoxyguanosine. dGTP + H2O <=> Deoxyguanosine + Triphosphate (R01856, EC 3.1.5.1). Catalysed by dGTPase: RSA_00520.
* Dihydrofolate <=> Folate. Dihydrofolate + NAD+ <=> Folate + NADH + H+ (R02235, EC 1.5.1.3). Catalysed by dihydrofolate reductase: RSA_00195.
* Folate <=> Tetrahydrofolate. Tetrahydrofolate + 2 NAD+ <=> Folate + 2 NADH + 2 H+ (R00937, EC 1.5.1.3). Catalysed by dihydrofolate reductase: RSA_00195.
* Folinic acid <=> 5,10-Methenyltetrahydrofolate. ATP + Folinic acid + H+ <=> ADP + Orthophosphate + 5,10-Methenyltetrahydrofolate (R02301, EC 6.3.3.2). Catalysed by 5-formyltetrahydrofolate cyclo-ligase: RSA_04260.
* Tetrahydrofolate <=> 10-Formyltetrahydrofolate. L-Methionyl-tRNA + 10-Formyltetrahydrofolate <=> Tetrahydrofolate + N-Formylmethionyl-tRNA (R03940, EC 2.1.2.9). Catalysed by methionyl-tRNA formyltransferase: fmt (RSA_01525).
* Folate <=> Tetrahydrofolate. Tetrahydrofolate + 2 NADP+ <=> Folate + 2 NADPH + 2 H+ (R00940, EC 1.5.1.3). Catalysed by dihydrofolate reductase: RSA_00195.
* Dihydrofolate <=> Folate. Dihydrofolate + NADP+ <=> Folate + NADPH + H+ (R02236, EC 1.5.1.3). Catalysed by dihydrofolate reductase: RSA_00195.
* Adenosine <=> Adenine. Adenosine + Orthophosphate <=> Adenine + alpha-D-Ribose 1-phosphate (R01561, EC 2.4.2.1). Catalysed by purine-nucleoside/S-methyl-5'-thioadenosine phosphorylase / adenosine deaminase: RSA_03730.
* dADP <=> dAMP. ATP + dAMP <=> ADP + dADP (R01547, EC 2.7.4.3). Catalysed by adenylate kinase: adk.
* Dimethylallyl diphosphate <=> tRNA containing 6-isopentenyladenosine. Dimethylallyl diphosphate + tRNA adenine <=> Diphosphate + tRNA containing 6-isopentenyladenosine (R01122, EC 2.5.1.75). Catalysed by tRNA dimethylallyltransferase: miaA (RSA_03655).
* CTP <=> CMP. CTP + H2O <=> CMP + Diphosphate (R00515, EC 3.6.1.-). Catalysed by nucleoside triphosphate pyrophosphatase: RSA_06975.
* CDP <=> CMP. ATP + CMP <=> ADP + CDP (R00512, EC 2.7.4.25). Catalysed by CMP/dCMP kinase: cmk (RSA_03980).
* dCTP <=> dUTP. dCTP + H2O <=> dUTP + Ammonia (R02325, EC 3.5.4.13). Catalysed by dCTP deaminase: dcd (RSA_00555).
* dUDP <=> dUMP. ATP + dUMP <=> ADP + dUDP (R02098, EC 2.7.4.9). Catalysed by dTMP kinase: tmk.
* L-Serine <=> 5,10-Methylenetetrahydromethanopterin. L-Serine + 5,6,7,8-Tetrahydromethanopterin <=> 5,10-Methylenetetrahydromethanopterin + Glycine + H2O (R09099, EC 2.1.2.1). Catalysed by glycine hydroxymethyltransferase: glyA.
* Uroporphyrinogen I <=> Coproporphyrinogen I. Uroporphyrinogen I <=> Coproporphyrinogen I + 4 CO2 (R04972, EC 4.1.1.37). Catalysed by uroporphyrinogen decarboxylase: hemE.
* Heme <=> Heme O. Heme + H2O + trans,trans-Farnesyl diphosphate <=> Heme O + Diphosphate (R07411, EC 2.5.1.141). Catalysed by heme o synthase: RSA_02595.
* Heme O <=> Heme A. Heme O + H2O + 2 Acceptor <=> Heme A + 2 Reduced acceptor (R07412, EC 1.17.99.9). Catalysed by heme a synthase: RSA_01895.
* UMP <=> UTP. UTP + H2O <=> UMP + Diphosphate (R00662, EC 3.6.1.-). Catalysed by nucleoside triphosphate pyrophosphatase: RSA_06975.
* Thiamin diphosphate <=> Thiamin triphosphate. Thiamin diphosphate + ADP <=> Thiamin triphosphate + AMP (R11319, EC 2.7.4.3). Catalysed by adenylate kinase: adk.
* Inositol 1-phosphate <=> myo-Inositol. Inositol 1-phosphate + H2O <=> myo-Inositol + Orthophosphate (R01185, EC 3.1.3.25). Catalysed by myo-inositol-1(or 4)-monophosphatase: RSA_01790.
* 2-Polyprenyl-6-methoxyphenol <=> 2-Polyprenyl-6-methoxy-1,4-benzoquinone. 2-Polyprenyl-6-methoxyphenol + Oxygen <=> 2-Polyprenyl-6-methoxy-1,4-benzoquinone + H2O (R08773, EC 1.14.13.-). Catalysed by 2-octaprenyl-6-methoxyphenol hydroxylase: RSA_04725.
* 2-Polyprenyl-6-methoxy-1,4-benzoquinone <=> 2-Polyprenyl-3-methyl-6-methoxy-1,4-benzoquinone. 2-Polyprenyl-6-methoxy-1,4-benzoquinone + S-Adenosyl-L-methionine <=> 2-Polyprenyl-3-methyl-6-methoxy-1,4-benzoquinone + S-Adenosyl-L-homocysteine (R08774). Catalysed by demethylmenaquinone methyltransferase / 2-methoxy-6-polyprenyl-1,4-benzoquinol methylase: ubiE.
* 2-Polyprenyl-3-methyl-6-methoxy-1,4-benzoquinone <=> 2-Polyprenyl-3-methyl-5-hydroxy-6-methoxy-1,4-benzoquinone. 2-Polyprenyl-3-methyl-6-methoxy-1,4-benzoquinone + Reduced acceptor + Oxygen <=> 2-Polyprenyl-3-methyl-5-hydroxy-6-methoxy-1,4-benzoquinone + Acceptor + H2O (R08775, EC 1.14.13.-). Catalysed by 3-demethoxyubiquinol 3-hydroxylase: RSA_01315.
* Links Ubiquinol and Ubiquinone. 2 Ubiquinol + Oxygen + 4 H+ <=> 2 Ubiquinone + 2 H2O + 4 H+ (R11325, EC 7.1.1.7). Catalysed by cytochrome bd ubiquinol oxidase subunit I: RSA_01580; cytochrome bd ubiquinol oxidase subunit II: RSA_01585.
* meso-2,6-Diaminoheptanedioate <=> UDP-N-acetylmuramoyl-L-alanyl-gamma-D-glutamyl-meso-2,6-diaminopimelate. ATP + UDP-N-acetylmuramoyl-L-alanyl-D-glutamate + meso-2,6-Diaminoheptanedioate <=> ADP + Orthophosphate + UDP-N-acetylmuramoyl-L-alanyl-gamma-D-glutamyl-meso-2,6-diaminopimelate (R02788, EC 6.3.2.13). Catalysed by UDP-N-acetylmuramoyl-L-alanyl-D-glutamate--2,6-diaminopimelate ligase: murE (RSA_05050).
* UDP-N-acetylmuramoyl-L-alanyl-gamma-D-glutamyl-meso-2,6-diaminopimelate <=> UDP-N-acetylmuramoyl-L-alanyl-D-glutamyl-6-carboxy-L-lysyl-D-alanyl-D-alanine. ATP + UDP-N-acetylmuramoyl-L-alanyl-gamma-D-glutamyl-meso-2,6-diaminopimelate + D-Alanyl-D-alanine <=> ADP + Orthophosphate + UDP-N-acetylmuramoyl-L-alanyl-D-glutamyl-6-carboxy-L-lysyl-D-alanyl-D-alanine (R04617, EC 6.3.2.10). Catalysed by UDP-N-acetylmuramoyl-tripeptide--D-alanyl-D-alanine ligase: RSA_05045.
* UDP-N-acetylmuramoyl-L-alanyl-D-glutamyl-6-carboxy-L-lysyl-D-alanyl-D-alanine <=> Undecaprenyl-diphospho-N-acetylmuramoyl-L-alanyl-D-glutamyl-meso-2,6-diaminopimeloyl-D-alanyl-D-alanine. UDP-N-acetylmuramoyl-L-alanyl-D-glutamyl-6-carboxy-L-lysyl-D-alanyl-D-alanine + di-trans,poly-cis-Undecaprenyl phosphate <=> UMP + Undecaprenyl-diphospho-N-acetylmuramoyl-L-alanyl-D-glutamyl-meso-2,6-diaminopimeloyl-D-alanyl-D-alanine (R05630, EC 2.7.8.13). Catalysed by phospho-N-acetylmuramoyl-pentapeptide-transferase: mraY (RSA_05040).
* Undecaprenyl-diphospho-N-acetylmuramoyl-L-alanyl-D-glutamyl-meso-2,6-diaminopimeloyl-D-alanyl-D-alanine <=> Undecaprenyl-diphospho-N-acetylmuramoyl-(N-acetylglucosamine)-L-alanyl-D-glutamyl-meso-2,6-diaminopimeloyl-D-alanyl-D-alanine. Undecaprenyl-diphospho-N-acetylmuramoyl-L-alanyl-D-glutamyl-meso-2,6-diaminopimeloyl-D-alanyl-D-alanine + UDP-N-acetyl-alpha-D-glucosamine <=> Undecaprenyl-diphospho-N-acetylmuramoyl-(N-acetylglucosamine)-L-alanyl-D-glutamyl-meso-2,6-diaminopimeloyl-D-alanyl-D-alanine + UDP (R05032, EC 2.4.1.227). Catalysed by UDP-N-acetylglucosamine--N-acetylmuramyl-(pentapeptide) pyrophosphoryl-undecaprenol N-acetylglucosamine transferase: murG (RSA_03110).
* Cellobiose <=> D-Glucose. Cellobiose + H2O <=> 2 D-Glucose (R00306, EC 3.2.1.21). Catalysed by beta-glucosidase: RSA_06065.
* Cellodextrin <=> Cellobiose. Cellodextrin + (n-2) H2O <=> (n-2) D-Glucose + Cellobiose (R02887, EC 3.2.1.21). Catalysed by beta-glucosidase: RSA_06065.
* beta-D-Glucoside <=> D-Glucose. beta-D-Glucoside + H2O <=> D-Glucose + ROH (R03527, EC 3.2.1.21). Catalysed by beta-glucosidase: RSA_06065.
* NAD+ <=> NADP+. ATP + NAD+ <=> ADP + NADP+ (R00104, EC 2.7.1.23). Catalysed by NAD+ kinase: ppnK (RSA_03405).
* NAD+ <=> NADP+. NADPH + NAD+ + H+ <=> NADP+ + NADH + H+ (R13176, EC 7.1.1.1). Catalysed by proton-translocating NAD(P)+ transhydrogenase subunit alpha: RSA_07325, RSA_07330; proton-translocating NAD(P)+ transhydrogenase subunit beta: RSA_00580.
* dGDP <=> dGMP. ATP + dGMP <=> ADP + dGDP (R02090, EC 2.7.4.8). Catalysed by guanylate kinase: gmk.
* dCDP <=> dCMP. ATP + dCMP <=> ADP + dCDP (R01665, EC 2.7.4.25). Catalysed by CMP/dCMP kinase: cmk.
* L-Alanine <=> D-Alanine (R00401, EC 5.1.1.1). Catalysed by alanine racemase: alr (RSA_00695).
* dTTP <=> dTMP. dTTP + H2O <=> dTMP + Diphosphate (R11323, EC 3.6.1.-). Catalysed by nucleoside triphosphate pyrophosphatase: RSA_06975.
* Biotin <=> Biotinyl-5'-AMP. ATP + Biotin <=> Diphosphate + Biotinyl-5'-AMP (R01074, EC 6.3.4.15). Catalysed by BirA family transcriptional regulator, biotin operon repressor / biotin---[acetyl-CoA-carboxylase] ligase: RSA_03815.
* Biotinyl-5'-AMP <=> Holo-[carboxylase]. Biotinyl-5'-AMP + Apo-[carboxylase] <=> AMP + Holo-[carboxylase] (R05145, EC 6.3.4.15). Catalysed by BirA family transcriptional regulator, biotin operon repressor / biotin---[acetyl-CoA-carboxylase] ligase: RSA_03815.
* 4a-Hydroxytetrahydrobiopterin <=> Dihydrobiopterin. 4a-Hydroxytetrahydrobiopterin <=> Dihydrobiopterin + H2O (R04734, EC 4.2.1.96). Catalysed by 4a-hydroxytetrahydrobiopterin dehydratase: RSA_01760.
* Tetrahydrobiopterin <=> 7,8-Dihydrobiopterin. Tetrahydrobiopterin + NADP+ <=> 7,8-Dihydrobiopterin + NADPH + H+ (R11765, EC 1.5.1.3). Catalysed by dihydrofolate reductase: RSA_00195.
* Naringenin <=> Naringenin 7-O-beta-D-glucoside. Naringenin 7-O-beta-D-glucoside + H2O <=> Naringenin + beta-D-Glucose (R13081, EC 3.2.1.21). Catalysed by beta-glucosidase: RSA_06065.
* (S)-4-Hydroxymandelonitrile <=> Dhurrin. Dhurrin + H2O <=> (S)-4-Hydroxymandelonitrile + beta-D-Glucose (R10035, EC 3.2.1.21). Catalysed by beta-glucosidase: RSA_06065.
* Reduced FMN <=> Prenylated FMNH2. Dimethylallyl phosphate + Reduced FMN <=> Prenylated FMNH2 + Orthophosphate (R11225, EC 2.5.1.129). Catalysed by flavin prenyltransferase: RSA_04435.
* Propanoate <=> Propanoyl phosphate. ATP + Propanoate <=> ADP + Propanoyl phosphate (R01353, EC 2.7.2.1). Catalysed by acetate kinase: RSA_00805.
* myo-Inositol 4-phosphate <=> myo-Inositol. myo-Inositol 4-phosphate + H2O <=> myo-Inositol + Orthophosphate (R01186, EC 3.1.3.25). Catalysed by myo-inositol-1(or 4)-monophosphatase: RSA_01790.
* 3'-Phosphoadenylyl sulfate <=> Adenylyl sulfate. 3'-Phosphoadenylyl sulfate + H2O <=> Adenylyl sulfate + Orthophosphate (R00508, EC 3.1.3.7). Catalysed by 3'(2'), 5'-bisphosphate nucleotidase: RSA_02210.
* sn-Glycerol 3-phosphate <=> Glycerone phosphate. sn-Glycerol 3-phosphate + NAD+ <=> Glycerone phosphate + NADH + H+ (R00842, EC 1.1.1.94). Catalysed by glycerol-3-phosphate dehydrogenase (NAD(P)+): gpsA (RSA_03415).
* sn-Glycerol 3-phosphate <=> Glycerone phosphate. sn-Glycerol 3-phosphate + NADP+ <=> Glycerone phosphate + NADPH + H+ (R00844, EC 1.1.1.94). Catalysed by glycerol-3-phosphate dehydrogenase (NAD(P)+): gpsA.
* Phosphatidylethanolamine <=> Phosphatidate. Phosphatidylethanolamine + H2O <=> Ethanolamine + Phosphatidate (R02051, EC 3.1.4.4). Catalysed by phospholipase D: RSA_06995.
* CDP-diacylglycerol <=> Phosphatidylglycerophosphate. CDP-diacylglycerol + sn-Glycerol 3-phosphate <=> CMP + Phosphatidylglycerophosphate (R01801, EC 2.7.8.5). Catalysed by CDP-diacylglycerol---glycerol-3-phosphate 3-phosphatidyltransferase: RSA_00430.
* Phosphatidylglycerophosphate <=> Phosphatidylglycerol. Phosphatidylglycerophosphate + H2O <=> Phosphatidylglycerol + Orthophosphate (R02029, EC 3.1.3.27). Catalysed by phosphatidylglycerophosphatase A: RSA_06420.
* Cys-Gly <=> Glycine + L-Cysteine. Cys-Gly + H2O <=> L-Cysteine + Glycine (R00899, EC 3.4.11.1). Catalysed by leucyl aminopeptidase: RSA_00995.
* Glutathione <=> R-S-Glutathione. RX + Glutathione <=> Halide + R-S-Glutathione (R03522, EC 2.5.1.18). Catalysed by glutathione S-transferase: RSA_03770.
* R-S-Cysteinylglycine <=> S-Substituted L-cysteine. R-S-Cysteinylglycine + H2O <=> S-Substituted L-cysteine + Glycine (R04951, EC 3.4.11.1). Catalysed by leucyl aminopeptidase: RSA_00995.
* ITP <=> IDP. ATP + IDP <=> ADP + ITP (R00722, EC 2.7.4.6). Catalysed by nucleoside-diphosphate kinase: ndk.
* Acyl-[acyl-carrier protein] <=> trans-2,3-Dehydroacyl-[acyl-carrier protein]. Acyl-[acyl-carrier protein] + NADP+ <=> trans-2,3-Dehydroacyl-[acyl-carrier protein] + NADPH + H+ (R01404, EC 1.3.1.10). Catalysed by enoyl-[acyl-carrier protein] reductase I: RSA_02740.
* 3-Oxoacyl-[acyl-carrier protein] <=> (3R)-3-Hydroxyacyl-[acyl-carrier protein]. (3R)-3-Hydroxyacyl-[acyl-carrier protein] + NADP+ <=> 3-Oxoacyl-[acyl-carrier protein] + NADPH + H+ (R02767, EC 1.1.1.100). Catalysed by 3-oxoacyl-[acyl-carrier protein] reductase: fabG.
* (3R)-3-Hydroxyacyl-[acyl-carrier protein] <=> trans-2,3-Dehydroacyl-[acyl-carrier protein]. (3R)-3-Hydroxyacyl-[acyl-carrier protein] <=> trans-2,3-Dehydroacyl-[acyl-carrier protein] + H2O (R10208, EC 4.2.1.59). Catalysed by 3-hydroxyacyl-[acyl-carrier-protein] dehydratase: fabZ.
* UDP-N-acetylmuramoyl-L-alanine <=> UDP-N-acetylmuramoyl-L-alanyl-D-glutamate. ATP + UDP-N-acetylmuramoyl-L-alanine + D-Glutamate <=> ADP + Orthophosphate + UDP-N-acetylmuramoyl-L-alanyl-D-glutamate (R02783, EC 6.3.2.9). Catalysed by UDP-N-acetylmuramoylalanine--D-glutamate ligase: murD (RSA_03100).
* UDP-N-acetylmuramoyl-L-alanyl-gamma-D-glutamyl-L-lysine <=> UDPMurNAc(oyl-L-Ala-D-gamma-Glu-L-Lys-D-Ala-D-Ala). ATP + UDP-N-acetylmuramoyl-L-alanyl-gamma-D-glutamyl-L-lysine + D-Alanyl-D-alanine <=> ADP + Orthophosphate + UDPMurNAc(oyl-L-Ala-D-gamma-Glu-L-Lys-D-Ala-D-Ala) (R04573, EC 6.3.2.10). Catalysed by UDP-N-acetylmuramoyl-tripeptide--D-alanyl-D-alanine ligase: RSA_05045.
* UDPMurNAc(oyl-L-Ala-D-gamma-Glu-L-Lys-D-Ala-D-Ala) <=> MurAc(oyl-L-Ala-D-gamma-Glu-L-Lys-D-Ala-D-Ala)-diphospho-undecaprenol. UDPMurNAc(oyl-L-Ala-D-gamma-Glu-L-Lys-D-Ala-D-Ala) + di-trans,poly-cis-Undecaprenyl phosphate <=> UMP + MurAc(oyl-L-Ala-D-gamma-Glu-L-Lys-D-Ala-D-Ala)-diphospho-undecaprenol (R05629, EC 2.7.8.13). Catalysed by phospho-N-acetylmuramoyl-pentapeptide-transferase: mraY.
* MurAc(oyl-L-Ala-D-gamma-Glu-L-Lys-D-Ala-D-Ala)-diphospho-undecaprenol <=> Undecaprenyl-diphospho-N-acetylmuramoyl-(N-acetylglucosamine)-L-alanyl-gamma-D-glutamyl-L-lysyl-D-alanyl-D-alanine. MurAc(oyl-L-Ala-D-gamma-Glu-L-Lys-D-Ala-D-Ala)-diphospho-undecaprenol + UDP-N-acetyl-alpha-D-glucosamine <=> Undecaprenyl-diphospho-N-acetylmuramoyl-(N-acetylglucosamine)-L-alanyl-gamma-D-glutamyl-L-lysyl-D-alanyl-D-alanine + UDP (R05662, EC 2.4.1.227). Catalysed by UDP-N-acetylglucosamine--N-acetylmuramyl-(pentapeptide) pyrophosphoryl-undecaprenol N-acetylglucosamine transferase: murG.
* UDP-N-acetylmuramoyl-L-alanine <=> UDP-N-acetylmuramate. ATP + UDP-N-acetylmuramate + L-Alanine <=> ADP + Orthophosphate + UDP-N-acetylmuramoyl-L-alanine (R03193, EC 6.3.2.8). Catalysed by UDP-N-acetylmuramate--alanine ligase: murC (RSA_01840).
* D-Allose 6-phosphate <=> D-Allulose 6-phosphate (R09030, EC 5.3.1.6). Catalysed by ribose 5-phosphate isomerase B: RSA_02220.
* Glutaminyl-tRNA <=> L-Glutamyl-tRNA(Gln). Glutaminyl-tRNA + L-Glutamate + Orthophosphate + ADP <=> L-Glutamyl-tRNA(Gln) + L-Glutamine + ATP + H2O (R03905, EC 6.3.5.7). Catalysed by aspartyl-tRNA(Asn)/glutamyl-tRNA(Gln) amidotransferase subunit A: gatA (RSA_01045); aspartyl-tRNA(Asn)/glutamyl-tRNA(Gln) amidotransferase subunit B: gatB (RSA_01040); aspartyl-tRNA(Asn)/glutamyl-tRNA(Gln) amidotransferase subunit C: gatC (RSA_01050).
* O-1-Alk-1-enyl-2-acyl-sn-glycero-3-phosphoethanolamine <=> 2-Acyl-1-(1-alkenyl)-sn-glycero-3-phosphate. O-1-Alk-1-enyl-2-acyl-sn-glycero-3-phosphoethanolamine + H2O <=> 2-Acyl-1-(1-alkenyl)-sn-glycero-3-phosphate + Ethanolamine (R07385, EC 3.1.4.4). Catalysed by phospholipase D: RSA_06995.
* L-Selenomethionine <=> Selenomethionyl-tRNA(Met). ATP + L-Selenomethionine + tRNA(Met) <=> AMP + Diphosphate + Selenomethionyl-tRNA(Met) (R04773, EC 6.1.1.10). Catalysed by methionyl-tRNA synthetase: RSA_05830.
* Linamarin <=> Acetone cyanohydrin. Linamarin + H2O <=> Acetone cyanohydrin + beta-D-Glucose (R10040, EC 3.2.1.21). Catalysed by beta-glucosidase: RSA_06065.
* (S)-2-Aminobutanoate <=> 2-Oxobutanoate. (S)-2-Aminobutanoate + 2-Oxoglutarate <=> 2-Oxobutanoate + L-Glutamate (R10991, EC 2.6.1.42). Catalysed by branched-chain amino acid aminotransferase: RSA_03290.
* H. pylori KDO2-lipid IVA <=> Stearoyl-KDO2-lipid IVA. Octadecanoyl-[acyl-carrier protein] + H. pylori KDO2-lipid IVA <=> Stearoyl-KDO2-lipid IVA + Acyl-carrier protein (R12193, EC 2.3.1.-). Catalysed by Kdo2-lipid IVA lauroyltransferase/acyltransferase: RSA_06090.
* Daidzin <=> Daidzein. Daidzin + H2O <=> Daidzein + beta-D-Glucose (R13051, EC 3.2.1.21). Catalysed by beta-glucosidase: RSA_06065.
* Acyl-[acyl-carrier protein] + Malonyl-[acyl-carrier protein] <=> 3-Oxoacyl-[acyl-carrier protein] + CO2 + Acyl-carrier protein (R02768, EC 2.3.1.179). Catalysed by 3-oxoacyl-[acyl-carrier-protein] synthase II: RSA_06545.

Other genes on the map:
* RSA_01975: Ubiquinol-cytochrome c reductase iron-sulfur subunit [K00411; EC 7.1.1.8]
* RSA_01980: cytochrome b [K00412]
* RSA_01990: cytochrome c1, heme protein precursor [K00413]
* RSA_00350: acyl-CoA desaturase [K00507; EC 1.14.19.1]
* RSA_00150: F0F1 ATP synthase subunit A [K02108]
* RSA_00135: F0F1 ATP synthase subunit B [K02109]
* RSA_00140: F0F1 ATP synthase subunit B' [K02109]
* RSA_00145: F0F1 ATP synthase subunit C [K02110]
* RSA_06800: F0F1 ATP synthase subunit alpha [K02111; EC 7.1.2.2, 7.2.2.1]
* RSA_06790: F0F1 ATP synthase subunit beta [K02112; EC 7.1.2.2, 7.2.2.1]
* RSA_06805: F0F1 ATP synthase subunit delta [K02113]
* atpC (RSA_06785): F0F1 ATP synthase subunit epsilon [K02114]
* RSA_06795: F0F1 ATP synthase subunit gamma [K02115]
* RSA_02250: cytochrome C oxidase assembly protein [K02258]
* RSA_03070: cytochrome c oxidase polypeptide I [K02274; EC 7.1.1.9]
* RSA_03080: cytochrome c oxidase polypeptide II [K02275; EC 7.1.1.9]
* RSA_01325: cytochrome c oxidase subunit III [K02276; EC 7.1.1.9]
* RSA_04765: penicillin-binding protein [K03587; EC 3.4.16.4]
* RSA_06845: multimodular transpeptidase-transglycosylase PBP 1A [K05366; EC 2.4.99.28, 3.4.16.4]
* RSA_04750: penicillin-binding protein [K05515; EC 3.4.16.4]
* RSA_02985: penicillin-binding protein dacF [K07258; EC 3.4.16.4]
* RSA_01870: cytochrome c [K08738]

This pathway is Metabolic pathways - Rickettsia philipii.
KEGG pathway rph01100

Modules complete in this genome:
* Pyrimidine ribonucleotide biosynthesis, UMP => UDP/UTP,CDP/CTP (M00052)
* Deoxyribonucleotide biosynthesis, ADP/GDP/CDP/UDP => dATP/dGTP/dCTP/dUTP (M00053)
* NADH:quinone oxidoreductase, prokaryotes (M00144)
* Succinate dehydrogenase, prokaryotes (M00149)
* Citrate cycle, first carbon oxidation, oxaloacetate => 2-oxoglutarate (M00010)
* Citrate cycle, second carbon oxidation, 2-oxoglutarate => oxaloacetate (M00011)
* Citrate cycle (TCA cycle, Krebs cycle) (M00009)
* Cytochrome bc1 complex respiratory unit (M00151)
* Cytochrome c oxidase, prokaryotes (M00155)
* F-type ATPase, prokaryotes and chloroplasts (M00157)
* Fatty acid biosynthesis, elongation (M00083)
* Pyruvate oxidation, pyruvate => acetyl-CoA (M00307)
* Phosphatidylethanolamine (PE) biosynthesis, PA => PS => PE (M00093)
* CAM (Crassulacean acid metabolism), light (M00169)
* Lipoic acid biosynthesis, plants and bacteria, octanoyl-ACP => dihydrolipoyl-E2/H (M00881)
* Pyrimidine deoxyribonucleotide biosynthesis, UDP => dTTP (M00938)
* PreQ1 biosynthesis, GTP => 7-Aminomethyl-7-deazaguanine (M00988)

Related pathways:
* Glycolysis / Gluconeogenesis; Citrate cycle (TCA cycle); Fructose and mannose metabolism; Fatty acid biosynthesis; Mycolic acid biosynthesis; Ubiquinone and other terpenoid-quinone biosynthesis; Oxidative phosphorylation; Arginine biosynthesis; Purine metabolism; Pyrimidine metabolism; Alanine, aspartate and glutamate metabolism; Glycine, serine and threonine metabolism; Monobactam biosynthesis; Cysteine and methionine metabolism; Valine, leucine and isoleucine degradation; Valine, leucine and isoleucine biosynthesis; Lysine biosynthesis; Lysine degradation; Tyrosine metabolism; Phenylalanine, tyrosine and tryptophan biosynthesis; Taurine and hypotaurine metabolism; Selenocompound metabolism; Cyanoamino acid metabolism; D-Amino acid metabolism; Glutathione metabolism; Starch and sucrose metabolism; Amino sugar and nucleotide sugar metabolism; Streptomycin biosynthesis; Lipopolysaccharide biosynthesis; Biosynthesis of various nucleotide sugars; Peptidoglycan biosynthesis; Teichoic acid biosynthesis; Inositol phosphate metabolism; Glycerophospholipid metabolism; Pyruvate metabolism; Glyoxylate and dicarboxylate metabolism; Propanoate metabolism; Butanoate metabolism; One carbon pool by folate; Methane metabolism; Carbon fixation by Calvin cycle; Other carbon fixation pathways; Thiamine metabolism; Nicotinate and nicotinamide metabolism; Pantothenate and CoA biosynthesis; Biotin metabolism; Lipoic acid metabolism; Folate biosynthesis; Porphyrin metabolism; Terpenoid backbone biosynthesis; Nitrogen metabolism; Degradation of flavonoids; Biosynthesis of unsaturated fatty acids
